AGORA2 Escherichia coli P0302308 11: Glycerophospholipid metabolism (part 2 of 2)
Organism: Escherichia coli P0302308 11
190 reactions and 28 genes.

- CDP-1,2-dianteisoheptadecanoylglycerol (14-methyl-hexadecanoyl, anteiso-C17) + Glycerol 3-phosphate => CMP + H+ + Phosphatidylglycerophosphate (14-methyl-hexadecanoyl, anteiso-C17) in the cytosol. anteisoheptadecanoyl-CDPdiacylglycerolsn-glycerol-3-phosphate 3-phosphatidyltransferase (EC 2.7.8.5), encoded by ECP030230811_RS08235 or ECP030230811_RS10895.
- H2O + Phosphatidylglycerophosphate (14-methyl-hexadecanoyl, anteiso-C17) => Phosphatidylglycerol (14-methyl-hexadecanoyl, anteiso-C17) + phosphate in the cytosol. anteisoheptadecanoyl-Phosphatidylglycerophosphate phosphohydrolase (EC 3.1.3.27), encoded by ECP030230811_RS02460 or ECP030230811_RS07720.
- CDP-1,2-dianteisoheptadecanoylglycerol (14-methyl-hexadecanoyl, anteiso-C17) + L-serine => CMP + H+ + Phosphatidylserine (14-methyl-hexadecanoyl, anteiso-C17) in the cytosol. anteisoheptadecanoyl-CDPdiacylglycerol-serine O-phosphatidyltransferase (EC 2.7.8.8), encoded by ECP030230811_RS14630.
- H+ + Phosphatidylserine (14-methyl-hexadecanoyl, anteiso-C17) => CO2 + Phosphatidylethanolamine (14-methyl-hexadecanoyl, anteiso-C17) in the cytosol. anteisoheptadecanoyl-phosphatidylserine decarboxylase (EC 4.1.1.65), encoded by ECP030230811_RS23385.
- Glycerol 3-phosphate + H+ + fa1coa,Iso-C14:0 CoA Isotetradecanoyl-CoA => 1-isotetradecanoyl-sn-glycerol 3-phosphate (12-methyl-tridecanoyl, iso-C14) + CoA in the cytosol. isotetradecanoyl-glycerol-3-phosphate O-acyltransferase (EC 2.3.1.15), encoded by ECP030230811_RS22725 or (ECP030230811_RS17445 and ECP030230811_RS06830).
- 1-isotetradecanoyl-sn-glycerol 3-phosphate (12-methyl-tridecanoyl, iso-C14) + fa1coa,Iso-C14:0 CoA Isotetradecanoyl-CoA => CoA + H+ + 1,2-diisotetradecanoyl-sn-glycerol 3-phosphate (12-methyl-tridecanoyl, iso-C14) in the cytosol. isotetradecanoyl-1-acylglycerol-3-phosphate O-acyltransferase (EC 2.3.1.51), encoded by ECP030230811_RS17245.
- CTP + H+ + 1,2-diisotetradecanoyl-sn-glycerol 3-phosphate (12-methyl-tridecanoyl, iso-C14) => CDP-1,2-diisotetradecanoylglycerol (12-methyl-tridecanoyl, iso-C14) + Diphosphate in the cytosol. isotetradecanoyl-phosphatidate cytidylyltransferase (EC 2.7.7.41), encoded by ECP030230811_RS08240 or ECP030230811_RS00945.
- CDP-1,2-diisotetradecanoylglycerol (12-methyl-tridecanoyl, iso-C14) + Glycerol 3-phosphate => CMP + H+ + Phosphatidylglycerophosphate (12-methyltridecanoyl, iso-C14) in the cytosol. isotetradecanoyl-CDPdiacylglycerolsn-glycerol-3-phosphate 3-phosphatidyltransferase (EC 2.7.8.5), encoded by ECP030230811_RS08235 or ECP030230811_RS10895.
- H2O + Phosphatidylglycerophosphate (12-methyltridecanoyl, iso-C14) => Phosphatidylglycerol (12-methyltridecanoyl, iso-C14) + phosphate in the cytosol. isotetradecanoyl-Phosphatidylglycerophosphate phosphohydrolase (EC 3.1.3.27), encoded by ECP030230811_RS02460 or ECP030230811_RS07720.
- CDP-1,2-diisotetradecanoylglycerol (12-methyl-tridecanoyl, iso-C14) + L-serine => CMP + H+ + Phosphatidylserine (12-methyl-tridecanoyl, iso-C14) in the cytosol. isotetradecanoyl-CDPdiacylglycerol-serine O-phosphatidyltransferase (EC 2.7.8.8), encoded by ECP030230811_RS14630.
- H+ + Phosphatidylserine (12-methyl-tridecanoyl, iso-C14) => CO2 + Phosphatidylethanolamine (12-methyl-tridecanoyl, iso-C14) in the cytosol. isotetradecanoyl-phosphatidylserine decarboxylase (EC 4.1.1.65), encoded by ECP030230811_RS23385.
- Glycerol 3-phosphate + H+ + fa3coa,Iso-C15:0 CoA Isopentadecanoyl-CoA => 1-isopentadecanoyl-sn-glycerol 3-phosphate (13-methyl-tetradecanoyl, iso-C15) + CoA in the cytosol. isopentadecanoyl-glycerol-3-phosphate O-acyltransferase (EC 2.3.1.15), encoded by ECP030230811_RS22725 or (ECP030230811_RS06830 and ECP030230811_RS17445).
- 1-isopentadecanoyl-sn-glycerol 3-phosphate (13-methyl-tetradecanoyl, iso-C15) + fa3coa,Iso-C15:0 CoA Isopentadecanoyl-CoA => CoA + H+ + 1,2-diisopentadecanoyl-sn-glycerol 3-phosphate (13-methyl-tetradecanoyl, iso-C15) in the cytosol. isopentadecanoyl-1-acylglycerol-3-phosphate O-acyltransferase (EC 2.3.1.51), encoded by ECP030230811_RS17245.
- CTP + H+ + 1,2-diisopentadecanoyl-sn-glycerol 3-phosphate (13-methyl-tetradecanoyl, iso-C15) => CDP-1,2-diisopentadecanoylglycerol (13-methyl-tetradecanoyl, iso-C15) + Diphosphate in the cytosol. isopentadecanoyl-phosphatidate cytidylyltransferase (EC 2.7.7.41), encoded by ECP030230811_RS08240 or ECP030230811_RS00945.
- CDP-1,2-diisopentadecanoylglycerol (13-methyl-tetradecanoyl, iso-C15) + Glycerol 3-phosphate => CMP + H+ + Phosphatidylglycerophosphate (13-methyltetradecanoyl, iso-C15) in the cytosol. isopentadecanoyl-CDPdiacylglycerolsn-glycerol-3-phosphate 3-phosphatidyltransferase (EC 2.7.8.5), encoded by ECP030230811_RS10895 or ECP030230811_RS08235.
- H2O + Phosphatidylglycerophosphate (13-methyltetradecanoyl, iso-C15) => Phosphatidylglycerol (13-methyltetradecanoyl, iso-C15) + phosphate in the cytosol. isopentadecanoyl-Phosphatidylglycerophosphate phosphohydrolase (EC 3.1.3.27), encoded by ECP030230811_RS02460 or ECP030230811_RS07720.
- CDP-1,2-diisopentadecanoylglycerol (13-methyl-tetradecanoyl, iso-C15) + L-serine => CMP + H+ + Phosphatidylserine (13-methyl-tetradecanoyl, iso-C15) in the cytosol. isopentadecanoyl-CDPdiacylglycerol-serine O-phosphatidyltransferase (EC 2.7.8.8), encoded by ECP030230811_RS14630.
- H+ + Phosphatidylserine (13-methyl-tetradecanoyl, iso-C15) => CO2 + Phosphatidylethanolamine (13-methyl-tetradecanoyl, iso-C15) in the cytosol. isopentadecanoyl-phosphatidylserine decarboxylase (EC 4.1.1.65), encoded by ECP030230811_RS23385.
- Glycerol 3-phosphate + H+ + fa6coa,Iso-C16:0 CoA Isohexadecanoyl-CoA => 1-isohexadecanoyl-sn-glycerol 3-phosphate (14-methyl-pentadecanoyl, iso-C16) + CoA in the cytosol. isohexadecanoyl-glycerol-3-phosphate O-acyltransferase (EC 2.3.1.15), encoded by ECP030230811_RS22725 or (ECP030230811_RS17445 and ECP030230811_RS06830).
- 1-isohexadecanoyl-sn-glycerol 3-phosphate (14-methyl-pentadecanoyl, iso-C16) + fa6coa,Iso-C16:0 CoA Isohexadecanoyl-CoA => CoA + H+ + 1,2-diisohexadecanoyl-sn-glycerol 3-phosphate (14-methyl-pentadecanoyl, iso-C16) in the cytosol. isohexadecanoyl-1-acylglycerol-3-phosphate O-acyltransferase (EC 2.3.1.51), encoded by ECP030230811_RS17245.
- CTP + H+ + 1,2-diisohexadecanoyl-sn-glycerol 3-phosphate (14-methyl-pentadecanoyl, iso-C16) => CDP-1,2-diisohexadecanoylglycerol (14-methyl-pentadecanoyl, iso-C16) + Diphosphate in the cytosol. isohexadecanoyl-phosphatidate cytidylyltransferase (EC 2.7.7.41), encoded by ECP030230811_RS08240 or ECP030230811_RS00945.
- CDP-1,2-diisohexadecanoylglycerol (14-methyl-pentadecanoyl, iso-C16) + Glycerol 3-phosphate => CMP + H+ + Phosphatidylglycerophosphate (14-methylpentadecanoyl, iso-C16) in the cytosol. isohexadecanoyl-CDPdiacylglycerolsn-glycerol-3-phosphate 3-phosphatidyltransferase (EC 2.7.8.5), encoded by ECP030230811_RS10895 or ECP030230811_RS08235.
- H2O + Phosphatidylglycerophosphate (14-methylpentadecanoyl, iso-C16) => Phosphatidylglycerol (14-methylpentadecanoyl, iso-C16) + phosphate in the cytosol. isohexadecanoyl-Phosphatidylglycerophosphate phosphohydrolase (EC 3.1.3.27), encoded by ECP030230811_RS02460 or ECP030230811_RS07720.
- CDP-1,2-diisohexadecanoylglycerol (14-methyl-pentadecanoyl, iso-C16) + L-serine => CMP + H+ + Phosphatidylserine (14-methyl-pentadecanoyl, iso-C16) in the cytosol. isohexadecanoyl-CDPdiacylglycerol-serine O-phosphatidyltransferase (EC 2.7.8.8), encoded by ECP030230811_RS14630.
- H+ + Phosphatidylserine (14-methyl-pentadecanoyl, iso-C16) => CO2 + Phosphatidylethanolamine (14-methyl-pentadecanoyl, iso-C16) in the cytosol. isohexadecanoyl-phosphatidylserine decarboxylase (EC 4.1.1.65), encoded by ECP030230811_RS23385.
- Glycerol 3-phosphate + fa11coa, Iso-C17:0 CoA Isoheptadecanoyl-CoA => 1-isoheptadecanoyl-sn-glycerol 3-phosphate (15-methyl-hexadecanoyl, iso-C17) + CoA in the cytosol. isoheptadecanoyl-glycerol-3-phosphate O-acyltransferase (EC 2.3.1.15), encoded by ECP030230811_RS22725 or (ECP030230811_RS17445 and ECP030230811_RS06830).
- 1-isoheptadecanoyl-sn-glycerol 3-phosphate (15-methyl-hexadecanoyl, iso-C17) + fa11coa, Iso-C17:0 CoA Isoheptadecanoyl-CoA => CoA + 1,2-diisoheptadecanoyl-sn-glycerol 3-phosphate (15-methyl-hexadecanoyl, iso-C17) in the cytosol. isoheptadecanoyl-1-acylglycerol-3-phosphate O-acyltransferase (EC 2.3.1.51), encoded by ECP030230811_RS17245.
- CTP + H+ + 1,2-diisoheptadecanoyl-sn-glycerol 3-phosphate (15-methyl-hexadecanoyl, iso-C17) => CDP-1,2-diisoheptadecanoylglycerol (15-methyl-hexadecanoyl, iso-C17) + Diphosphate in the cytosol. isoheptadecanoyl-phosphatidate cytidylyltransferase (EC 2.7.7.41), encoded by ECP030230811_RS00945 or ECP030230811_RS08240.
- CDP-1,2-diisoheptadecanoylglycerol (15-methyl-hexadecanoyl, iso-C17) + Glycerol 3-phosphate => CMP + H+ + Phosphatidylglycerophosphate (15-methyl-hexadecanoyl, iso-C17) in the cytosol. isoheptadecanoyl-CDPdiacylglycerolsn-glycerol-3-phosphate 3-phosphatidyltransferase (EC 2.7.8.5), encoded by ECP030230811_RS10895 or ECP030230811_RS08235.
- H2O + Phosphatidylglycerophosphate (15-methyl-hexadecanoyl, iso-C17) => Phosphatidylglycerol (15-methyl-hexadecanoyl, iso-C17) + phosphate in the cytosol. isoheptadecanoyl-Phosphatidylglycerophosphate phosphohydrolase (EC 3.1.3.27), encoded by ECP030230811_RS02460 or ECP030230811_RS07720.
- CDP-1,2-diisoheptadecanoylglycerol (15-methyl-hexadecanoyl, iso-C17) + L-serine => CMP + H+ + Phosphatidylserine (15-methyl-hexadecanoyl, iso-C17) in the cytosol. isoheptadecanoyl-CDPdiacylglycerol-serine O-phosphatidyltransferase (EC 2.7.8.8), encoded by ECP030230811_RS14630.
- H+ + Phosphatidylserine (15-methyl-hexadecanoyl, iso-C17) => CO2 + Phosphatidylethanolamine (15-methyl-hexadecanoyl, iso-C17) in the cytosol. isoheptadecanoyl-phosphatidylserine decarboxylase (EC 4.1.1.65), encoded by ECP030230811_RS23385.
- Glycerol 3-phosphate + NAD+ <=> Dihydroxyacetone phosphate + H+ + NADH in the cytosol. Glycerol-3-Phosphate Dehydrogenase (NAD) (EC 1.1.1.94), encoded by ECP030230811_RS20340.
- Dihydroxyacetone phosphate + H2O => glycerone + phosphate in the cytosol. Alkaline Phosphatase (EC 3.1.3.1), encoded by ECP030230811_RS02280.
- Glycerol 3-phosphate + NADP+ => Dihydroxyacetone phosphate + H+ + NADPH in the cytosol. glycerol-3-phosphate dehydrogenase (NADP) (EC 1.1.1.94), encoded by ECP030230811_RS20340.
- Glycerol 3-phosphate + Ubiquinone-8 => Dihydroxyacetone phosphate + Ubiquinol-8 in the cytosol. glycerol-3-phosphate dehydrogenase (ubiquinone-8) (EC 1.1.99.5), encoded by ECP030230811_RS19175 or (ECP030230811_RS12740 and ECP030230811_RS12745).
- Glycerol 3-phosphate + Menaquinone 8 => Dihydroxyacetone phosphate + Menaquinol 8 in the cytosol. glycerol-3-phosphate dehydrogenase (menaquinone-8) (EC 1.1.99.5), encoded by ECP030230811_RS19175 or (ECP030230811_RS12740 and ECP030230811_RS12745).
- 2-Demethylmenaquinone 8 + Glycerol 3-phosphate => 2-Demethylmenaquinol 8 + Dihydroxyacetone phosphate in the cytosol. glycerol-3-phosphate dehydrogenase (demethylmenaquinone-8) (EC 1.1.99.5), encoded by ECP030230811_RS19175 or (ECP030230811_RS12740 and ECP030230811_RS12745).
- FAD + Glycerol 3-phosphate => Dihydroxyacetone phosphate + FADH2 in the cytosol. glycerol 3 phosphate dehydrogenase FAD irreversible, encoded by ECP030230811_RS12745 or ECP030230811_RS19175 or ECP030230811_RS12740.
- CDP-1,2-ditetradecanoylglycerol + L-serine => CMP + H+ + phosphatidylserine (ditetradecanoyl, n-C14:0) in the cytosol. Phosphatidylserine syntase (n-C14:0) (EC 2.7.8.8), encoded by ECP030230811_RS14630.
- H+ + phosphatidylserine (ditetradecanoyl, n-C14:0) => CO2 + phosphatidylethanolamine (ditetradecanoyl, n-C14:0) in the cytosol. Phosphatidylserine decarboxylase (n-C14:0) (EC 4.1.1.65), encoded by ECP030230811_RS23385.
- ATP + CoA + Pimelate => AMP + Pimeloyl-CoA + Diphosphate in the cytosol. 6-carboxyhexanoate-CoA ligase (EC 6.2.1.14), no gene assigned.
- 1,2-Diacyl-sn-glycerol (didodecanoyl, n-C12:0) + ATP => ADP + H+ + 1,2-didodecanoyl-sn-glycerol 3-phosphate in the cytosol. diacylglycerol kinase (n-C12:0) (EC 2.7.1.107), encoded by ECP030230811_RS22730.
- 1,2-Diacyl-sn-glycerol (ditetradecanoyl, n-C14:0) + ATP => ADP + H+ + 1,2-ditetradecanoyl-sn-glycerol 3-phosphate in the cytosol. diacylglycerol kinase (n-C14:0) (EC 2.7.1.107), encoded by ECP030230811_RS22730.
- 1,2-Diacyl-sn-glycerol (ditetradec-7-enoyl, n-C14:1) + ATP => ADP + H+ + 1,2-ditetradec-7-enoyl-sn-glycerol 3-phosphate in the cytosol. diacylglycerol kinase (n-C14:1) (EC 2.7.1.107), encoded by ECP030230811_RS22730.
- 1,2-Diacyl-sn-glycerol (dihexadecanoyl, n-C16:0) + ATP => ADP + H+ + 1,2-dihexadecanoyl-sn-glycerol 3-phosphate in the cytosol. diacylglycerol kinase (n-C16:0) (EC 2.7.1.107), encoded by ECP030230811_RS22730.
- 1,2-Diacyl-sn-glycerol (dihexadec-9-enoyl, n-C16:1) + ATP => ADP + H+ + 1,2-dihexadec-9-enoyl-sn-glycerol 3-phosphate in the cytosol. diacylglycerol kinase (n-C16:1) (EC 2.7.1.107), encoded by ECP030230811_RS22730.
- 1,2-Diacyl-sn-glycerol (dioctadecanoyl, n-C18:0) + ATP => ADP + H+ + 1,2-dioctadecanoyl-sn-glycerol 3-phosphate in the cytosol. diacylglycerol kinase (n-C18:0) (EC 2.7.1.107), encoded by ECP030230811_RS22730.
- 1,2-Diacyl-sn-glycerol (dioctadec-11-enoyl, n-C18:1) + ATP => ADP + H+ + 1,2-dioctadec-11-enoyl-sn-glycerol 3-phosphate in the cytosol. diacylglycerol kinase (n-C18:1) (EC 2.7.1.107), encoded by ECP030230811_RS22730.
- sn-Glycero-3-phosphocholine + H2O => Choline + Glycerol 3-phosphate + H+ in the cytosol. Glycerophosphodiester Phosphodiesterase (Glycerophosphocholine) (EC 3.1.4.2, 3.1.4.46), encoded by ECP030230811_RS19290 or ECP030230811_RS12730.
- 1,2-Dianteisoheptadecanoyl-sn-glycerol + ATP => ADP + H+ + 1,2-dianteisoheptadecanoyl-sn-glycerol 3-phosphate (14-methyl-hexadecanoyl, anteiso-C17) in the cytosol. anteisoheptadecanoyl-Diacylglycerol kinase (EC 2.7.1.107), encoded by ECP030230811_RS22730.
- 1,2-Dianteisopentadecanoyl-sn-glycerol + ATP => ADP + H+ + 1,2-dianteisopentadecanoyl-sn-glycerol 3-phosphate (12-methyl-tetradecanoyl, anteiso-C15) in the cytosol. anteisopentadecanoyl-Diacylglycerol kinase (EC 2.7.1.107), encoded by ECP030230811_RS22730.
- 1,2-Diisoheptadecanoyl-sn-glycerol + ATP => ADP + H+ + 1,2-diisoheptadecanoyl-sn-glycerol 3-phosphate (15-methyl-hexadecanoyl, iso-C17) in the cytosol. isoheptadecanoyl-Diacylglycerol kinase (EC 2.7.1.107), encoded by ECP030230811_RS22730.
- 1,2-Diisohexadecanoyl-sn-glycerol + ATP => ADP + H+ + 1,2-diisohexadecanoyl-sn-glycerol 3-phosphate (14-methyl-pentadecanoyl, iso-C16) in the cytosol. isohexadecanoyl-Diacylglycerol kinase (EC 2.7.1.107), encoded by ECP030230811_RS22730.
- 1,2-Diisopentadecanoyl-sn-glycerol + ATP => ADP + H+ + 1,2-diisopentadecanoyl-sn-glycerol 3-phosphate (13-methyl-tetradecanoyl, iso-C15) in the cytosol. isopentadecanoyl-Diacylglycerol kinase (EC 2.7.1.107), encoded by ECP030230811_RS22730.
- 1,2-Diisotetradecanoyl-sn-glycerol + ATP => ADP + H+ + 1,2-diisotetradecanoyl-sn-glycerol 3-phosphate (12-methyl-tridecanoyl, iso-C14) in the cytosol. isotetradecanoyl-Diacylglycerol kinase (EC 2.7.1.107), encoded by ECP030230811_RS22730.
- 1-Acyl-sn-glycero-3-phosphoethanolamine (n-C12:0) + H2O => laurate + sn-Glycero-3-phosphoethanolamine + H+ in the cytosol. Lysophospholipase L1 (2-acylglycerophosphoethanolamine, n-C12:0) (EC 3.1.1.5), encoded by ECP030230811_RS18675.
- sn-Glycero-3-phosphoethanolamine + H2O => Ethanolamine + Glycerol 3-phosphate + H+ in the cytosol. Glycerophosphodiester phosphodiesterase (Glycerophosphoethanolamine) (EC 3.1.4.46), encoded by ECP030230811_RS19290 or ECP030230811_RS12730.
- 1-Acyl-sn-glycero-3-phosphoethanolamine (n-C14:0) + H2O => sn-Glycero-3-phosphoethanolamine + H+ + tetradecanoate (n-C14:0) in the cytosol. Lysophospholipase L1 (2-acylglycerophosphoethanolamine, n-C14:0) (EC 3.1.1.5), encoded by ECP030230811_RS18675.
- 1-Acyl-sn-glycero-3-phosphoethanolamine (n-C14:1) + H2O => sn-Glycero-3-phosphoethanolamine + H+ + tetradecenoate (n-C14:1) in the cytosol. Lysophospholipase L1 (2-acylglycerophosphoethanolamine, n-C14:1) (EC 3.1.1.5), encoded by ECP030230811_RS18675.
- 1-Acyl-sn-glycero-3-phosphoethanolamine (n-C16:0) + H2O => sn-Glycero-3-phosphoethanolamine + H+ + Hexadecanoate (n-C16:0) in the cytosol. Lysophospholipase L1 (2-acylglycerophosphoethanolamine, n-C16:0) (EC 3.1.1.5), encoded by ECP030230811_RS18675.
- 1-Acyl-sn-glycero-3-phosphoethanolamine (n-C16:1) + H2O => sn-Glycero-3-phosphoethanolamine + H+ + Hexadecenoate (n-C16:1) in the cytosol. Lysophospholipase L1 (2-acylglycerophosphoethanolamine, n-C16:1) (EC 3.1.1.5), encoded by ECP030230811_RS18675.
- 1-Acyl-sn-glycero-3-phosphoethanolamine (n-C18:0) + H2O => sn-Glycero-3-phosphoethanolamine + H+ + octadecanoate (n-C18:0) in the cytosol. Lysophospholipase L1 (2-acylglycerophosphoethanolamine, n-C18:0) (EC 3.1.1.5), encoded by ECP030230811_RS18675.
- 1-Acyl-sn-glycero-3-phosphoethanolamine (n-C18:1) + H2O => sn-Glycero-3-phosphoethanolamine + H+ + octadecenoate (n-C18:1) in the cytosol. Lysophospholipase L1 (2-acylglycerophosphoethanolamine, n-C18:1) (EC 3.1.1.5), encoded by ECP030230811_RS18675.
- 1-Acyl-sn-glycero-3-phosphoglycerol (n-C12:0) + H2O => laurate + Glycerophosphoglycerol + H+ in the cytosol. Lysophospholipase L1 (2-acylglycerophosphoglycerol, n-C12:0) (EC 3.1.1.5), encoded by ECP030230811_RS18675.
- Glycerophosphoglycerol + H2O => Glycerol 3-phosphate + Glycerol + H+ in the cytosol. Glycerophosphodiester phosphodiesterase (Glycerophosphoglycerol) (EC 3.1.4.46), encoded by ECP030230811_RS19290 or ECP030230811_RS12730.
- 1-Acyl-sn-glycero-3-phosphoglycerol (n-C14:0) + H2O => Glycerophosphoglycerol + H+ + tetradecanoate (n-C14:0) in the cytosol. Lysophospholipase L1 (2-acylglycerophosphoglycerol, n-C14:0) (EC 3.1.1.5), encoded by ECP030230811_RS18675.
- 1-Acyl-sn-glycero-3-phosphoglycerol (n-C14:1) + H2O => Glycerophosphoglycerol + H+ + tetradecenoate (n-C14:1) in the cytosol. Lysophospholipase L1 (2-acylglycerophosphoglycerol, n-C14:1) (EC 3.1.1.5), encoded by ECP030230811_RS18675.
- 1-Acyl-sn-glycero-3-phosphoglycerol (n-C16:0) + H2O => Glycerophosphoglycerol + H+ + Hexadecanoate (n-C16:0) in the cytosol. Lysophospholipase L1 (2-acylglycerophosphoglycerol, n-C16:0) (EC 3.1.1.5), encoded by ECP030230811_RS18675.
- 1-Acyl-sn-glycero-3-phosphoglycerol (n-C16:1) + H2O => Glycerophosphoglycerol + H+ + Hexadecenoate (n-C16:1) in the cytosol. Lysophospholipase L1 (2-acylglycerophosphoglycerol, n-C16:1) (EC 3.1.1.5), encoded by ECP030230811_RS18675.
- 1-Acyl-sn-glycero-3-phosphoglycerol (n-C18:0) + H2O => Glycerophosphoglycerol + H+ + octadecanoate (n-C18:0) in the cytosol. Lysophospholipase L1 (2-acylglycerophosphoglycerol, n-C18:0) (EC 3.1.1.5), encoded by ECP030230811_RS18675.
- 1-Acyl-sn-glycero-3-phosphoglycerol (n-C18:1) + H2O => Glycerophosphoglycerol + H+ + octadecenoate (n-C18:1) in the cytosol. Lysophospholipase L1 (2-acylglycerophosphoglycerol, n-C18:1) (EC 3.1.1.5), encoded by ECP030230811_RS18675.
- 2-dodecanoyl-sn-glycerol 3-phosphate + H2O => laurate + Glycerol 3-phosphate + 2 H+ in the cytosol. Lysophospholipase L2 (2-acylglycerophosphotidate, n-C12:0) (EC 3.1.1.5), encoded by ECP030230811_RS18675.
- 2-tetradecanoyl-sn-glycerol 3-phosphate + H2O => Glycerol 3-phosphate + 2 H+ + tetradecanoate (n-C14:0) in the cytosol. Lysophospholipase L2 (2-acylglycerophosphotidate, n-C14:0) (EC 3.1.1.5), encoded by ECP030230811_RS18675.
- 2-tetradec-7-enoyl-sn-glycerol 3-phosphate + H2O => Glycerol 3-phosphate + 2 H+ + tetradecenoate (n-C14:1) in the cytosol. Lysophospholipase L2 (2-acylglycerophosphotidate, n-C14:1) (EC 3.1.1.5), encoded by ECP030230811_RS18675.
- 2-hexadecanoyl-sn-glycerol 3-phosphate + H2O => Glycerol 3-phosphate + 2 H+ + Hexadecanoate (n-C16:0) in the cytosol. Lysophospholipase L2 (2-acylglycerophosphotidate, n-C16:0) (EC 3.1.1.5), encoded by ECP030230811_RS18675.
- 2-hexadec-9-enoyl-sn-glycerol 3-phosphate + H2O => Glycerol 3-phosphate + 2 H+ + Hexadecenoate (n-C16:1) in the cytosol. Lysophospholipase L2 (2-acylglycerophosphotidate, n-C16:1) (EC 3.1.1.5), encoded by ECP030230811_RS18675.
- 2-octadecanoyl-sn-glycerol 3-phosphate + H2O => Glycerol 3-phosphate + 2 H+ + octadecanoate (n-C18:0) in the cytosol. Lysophospholipase L2 (2-acylglycerophosphotidate, n-C18:0) (EC 3.1.1.5), encoded by ECP030230811_RS18675.
- 2-octadec-11-enoyl-sn-glycerol 3-phosphate + H2O => Glycerol 3-phosphate + 2 H+ + octadecenoate (n-C18:1) in the cytosol. Lysophospholipase L2 (2-acylglycerophosphotidate, n-C18:1) (EC 3.1.1.5), encoded by ECP030230811_RS18675.
- 2-Acyl-sn-glycero-3-phosphoethanolamine (n-C12:0) + H2O => laurate + sn-Glycero-3-phosphoethanolamine + H+ in the cytosol. Lysophospholipase L2 (2-acylglycerophosphoethanolamine, n-C12:0) (EC 3.1.1.5), encoded by ECP030230811_RS18675.
- 2-Acyl-sn-glycero-3-phosphoethanolamine (n-C14:0) + H2O => sn-Glycero-3-phosphoethanolamine + H+ + tetradecanoate (n-C14:0) in the cytosol. Lysophospholipase L2 (2-acylglycerophosphoethanolamine, n-C14:0) (EC 3.1.1.5), encoded by ECP030230811_RS18675.
- 2-Acyl-sn-glycero-3-phosphoethanolamine (n-C14:1) + H2O => sn-Glycero-3-phosphoethanolamine + H+ + tetradecenoate (n-C14:1) in the cytosol. Lysophospholipase L2 (2-acylglycerophosphoethanolamine, n-C14:1) (EC 3.1.1.5), encoded by ECP030230811_RS18675.
- 2-Acyl-sn-glycero-3-phosphoethanolamine (n-C16:0) + H2O => sn-Glycero-3-phosphoethanolamine + H+ + Hexadecanoate (n-C16:0) in the cytosol. Lysophospholipase L2 (2-acylglycerophosphoethanolamine, n-C16:0) (EC 3.1.1.5), encoded by ECP030230811_RS18675.
- 2-Acyl-sn-glycero-3-phosphoethanolamine (n-C16:1) + H2O => sn-Glycero-3-phosphoethanolamine + H+ + Hexadecenoate (n-C16:1) in the cytosol. Lysophospholipase L2 (2-acylglycerophosphoethanolamine, n-C16:1) (EC 3.1.1.5), encoded by ECP030230811_RS18675.
- 2-Acyl-sn-glycero-3-phosphoethanolamine (n-C18:0) + H2O => sn-Glycero-3-phosphoethanolamine + H+ + octadecanoate (n-C18:0) in the cytosol. Lysophospholipase L2 (2-acylglycerophosphoethanolamine, n-C18:0) (EC 3.1.1.5), encoded by ECP030230811_RS18675.
- 2-Acyl-sn-glycero-3-phosphoethanolamine (n-C18:1) + H2O => sn-Glycero-3-phosphoethanolamine + H+ + octadecenoate (n-C18:1) in the cytosol. Lysophospholipase L2 (2-acylglycerophosphoethanolamine, n-C18:1) (EC 3.1.1.5), encoded by ECP030230811_RS18675.
- 2-Acyl-sn-glycero-3-phosphoglycerol (n-C12:0) + H2O => laurate + Glycerophosphoglycerol + H+ in the cytosol. Lysophospholipase L2 (2-acylglycerophosphoglycerol, n-C12:0) (EC 3.1.1.5), encoded by ECP030230811_RS18675.
- 2-Acyl-sn-glycero-3-phosphoglycerol (n-C14:0) + H2O => Glycerophosphoglycerol + H+ + tetradecanoate (n-C14:0) in the cytosol. Lysophospholipase L2 (2-acylglycerophosphoglycerol, n-C14:0) (EC 3.1.1.5), encoded by ECP030230811_RS18675.
- 2-Acyl-sn-glycero-3-phosphoglycerol (n-C14:1) + H2O => Glycerophosphoglycerol + H+ + tetradecenoate (n-C14:1) in the cytosol. Lysophospholipase L2 (2-acylglycerophosphoglycerol, n-C14:1) (EC 3.1.1.5), encoded by ECP030230811_RS18675.
- 2-Acyl-sn-glycero-3-phosphoglycerol (n-C16:0) + H2O => Glycerophosphoglycerol + H+ + Hexadecanoate (n-C16:0) in the cytosol. Lysophospholipase L2 (2-acylglycerophosphoglycerol, n-C16:0) (EC 3.1.1.5), encoded by ECP030230811_RS18675.
- 2-Acyl-sn-glycero-3-phosphoglycerol (n-C16:1) + H2O => Glycerophosphoglycerol + H+ + Hexadecenoate (n-C16:1) in the cytosol. Lysophospholipase L2 (2-acylglycerophosphoglycerol, n-C16:1) (EC 3.1.1.5), encoded by ECP030230811_RS18675.
- 2-Acyl-sn-glycero-3-phosphoglycerol (n-C18:0) + H2O => Glycerophosphoglycerol + H+ + octadecanoate (n-C18:0) in the cytosol. Lysophospholipase L2 (2-acylglycerophosphoglycerol, n-C18:0) (EC 3.1.1.5), encoded by ECP030230811_RS18675.
- 2-Acyl-sn-glycero-3-phosphoglycerol (n-C18:1) + H2O => Glycerophosphoglycerol + H+ + octadecenoate (n-C18:1) in the cytosol. Lysophospholipase L2 (2-acylglycerophosphoglycerol, n-C18:1) (EC 3.1.1.5), encoded by ECP030230811_RS18675.